AGORA2 Streptococcus agalactiae GB00245: Fatty acid synthesis
Organism: Streptococcus agalactiae GB00245
109 reactions and 7 genes.

- 10-methyl-undecanoyl-ACP + H+ + Malonyl-[acyl-carrier protein] → 12-methyl-3-oxo-tridecanoyl-ACP + acyl carrier protein + CO2 in the cytosol. 10-methyl-undecanoyl-ACPmalonyl-[acyl-carrier-protein] C-acyltransferase (decarboxylating) (EC 2.3.1.41), encoded by (SAG0320_RS114740 or SAG0320_RS111960) and SAG0320_RS114765.
- 12-methyl-3-oxo-tridecanoyl-ACP + H+ + NADPH ⇌ 12-methyl-3-hydroxy-tridecanoyl-ACP + NADP+ in the cytosol. 12-methyl-3-oxo-tridecanoyl-ACPNADP+ oxidoreductase (EC 1.1.1.100), encoded by SAG0320_RS111995 or SAG0320_RS114745.
- 12-methyl-tridecanoyl-ACP + H+ + Malonyl-[acyl-carrier protein] → 14-methyl-3-oxo-pentadecanoyl-ACP + acyl carrier protein + CO2 in the cytosol. 12-methyl-tridecanoyl-ACPmalonyl-[acyl-carrier-protein] C-acyltransferase (decarboxylating) (EC 2.3.1.41), encoded by SAG0320_RS114765 and (SAG0320_RS114740 or SAG0320_RS111960).
- 14-methyl-3-oxo-pentadecanoyl-ACP + H+ + NADPH ⇌ 14-methyl-3-hydroxy-pentadecanoyl-ACP + NADP+ in the cytosol. 14-methyl-3-oxo-pentadecanoyl-ACPNADP+ oxidoreductase (EC 1.1.1.100), encoded by SAG0320_RS111995 or SAG0320_RS114745.
- 2-methylpropionyl-ACP,isobutyryl-ACP + H+ + Malonyl-[acyl-carrier protein] → 4-methyl-3-oxo-pentanoyl-ACP + acyl carrier protein + CO2 in the cytosol. 2-methylpropionyl-ACPmalonyl-[acyl-carrier-protein] C-acyltransferase (decarboxylating) (EC 2.3.1.41), encoded by SAG0320_RS114765 and (SAG0320_RS114740 or SAG0320_RS111960).
- 4-methyl-3-oxo-pentanoyl-ACP + H+ + NADPH ⇌ 4-methyl-3-hydroxy-pentanoyl-ACP + NADP+ in the cytosol. 4-methyl-3-oxo-pentanoyl-ACPNADP+ oxidoreductase (EC 1.1.1.100), encoded by SAG0320_RS111995 or SAG0320_RS114745.
- 3-methylbutanoyl-ACP,isovaleryl-ACP + H+ + Malonyl-[acyl-carrier protein] → 5-methyl-3-oxo-hexanoyl-ACP + acyl carrier protein + CO2 in the cytosol. 3-methylbutanoyl-ACPmalonyl-[acyl-carrier-protein] C-acyltransferase (decarboxylating) (EC 2.3.1.41), encoded by SAG0320_RS114765 and (SAG0320_RS111960 or SAG0320_RS114740).
- 5-methyl-3-oxo-hexanoyl-ACP + H+ + NADPH ⇌ 5-methyl-3-hydroxy-hexanoyl-ACP + NADP+ in the cytosol. 5-methyl-3-oxo-hexanoyl-ACPNADP+ oxidoreductase (EC 1.1.1.100), encoded by SAG0320_RS111995 or SAG0320_RS114745.
- 5-methyl-3-hydroxy-hexanoyl-ACP → 5-methyl-trans-hex-2-enoyl-ACP + H2O in the cytosol. 5-methyl-3-hydroxy-hexanoyl-ACP hydro-lyase (EC 4.2.1.59), no gene assigned.
- 5-methyl-trans-hex-2-enoyl-ACP + H+ + NADH → 5-methyl-hexanoyl-ACP + NAD+ in the cytosol. 5-methyl-trans-hex-2-enoyl-ACPNAD+ oxidoreductase (A-specific) (EC 1.3.1.9), no gene assigned.
- 5-methyl-hexanoyl-ACP + H+ + Malonyl-[acyl-carrier protein] → 7-methyl-3-oxo-octanoyl-ACP + acyl carrier protein + CO2 in the cytosol. 5-methyl-hexanoyl-ACPmalonyl-[acyl-carrier-protein] C-acyltransferase (decarboxylating) (EC 2.3.1.41), encoded by SAG0320_RS114765 and (SAG0320_RS114740 or SAG0320_RS111960).
- 7-methyl-3-oxo-octanoyl-ACP + H+ + NADPH ⇌ 7-methyl-3-hydroxy-octanoyl-ACP + NADP+ in the cytosol. 7-methyl-3-oxo-octanoyl-ACPNADP+ oxidoreductase (EC 1.1.1.100), encoded by SAG0320_RS114745 or SAG0320_RS111995.
- 7-methyl-3-hydroxy-octanoyl-ACP → 7-methyl-trans-oct-2-enoyl-ACP + H2O in the cytosol. 7-methyl-3-hydroxy-octanoyl-ACP hydro-lyase (EC 4.2.1.59), no gene assigned.
- 7-methyl-trans-oct-2-enoyl-ACP + H+ + NADPH → 7-methyl-octanoyl-ACP + NADP+ in the cytosol. 7mtoct2eACP[c][e]:nad[c]P+ oxidoreductase (A-specific) (EC 1.3.1.10), no gene assigned.
- 7-methyl-octanoyl-ACP + H+ + Malonyl-[acyl-carrier protein] → 9-methyl-3-oxo-decanoyl-ACP + acyl carrier protein + CO2 in the cytosol. 7-methyl-octanoyl-ACPmalonyl-[acyl-carrier-protein] C-acyltransferase (decarboxylating) (EC 2.3.1.41), encoded by SAG0320_RS114765 and (SAG0320_RS114740 or SAG0320_RS111960).
- 9-methyl-3-oxo-decanoyl-ACP + H+ + NADPH ⇌ 9-methyl-3-hydroxy-decanoyl-ACP + NADP+ in the cytosol. 9-methyl-3-oxo-decanoyl-ACPNADP+ oxidoreductase (EC 1.1.1.100), encoded by SAG0320_RS111995 or SAG0320_RS114745.
- 9-methyl-3-hydroxy-decanoyl-ACP → 9-methyl-trans-dec-2-enoyl-ACP + H2O in the cytosol. 9-methyl-3-hydroxy-decanoyl-ACP hydro-lyase (EC 4.2.1.59), no gene assigned.
- 9-methyl-trans-dec-2-enoyl-ACP + H+ + NADH → 9-methyl-decanoyl-ACP + NAD+ in the cytosol. 9-methyl-trans-dec-2-enoyl-ACPNAD+ oxidoreductase (A-specific) (EC 1.3.1.9), no gene assigned.
- 9-methyl-decanoyl-ACP + H+ + Malonyl-[acyl-carrier protein] → 11-methyl-3-oxo-dodecanoyl-ACP + acyl carrier protein + CO2 in the cytosol. 9-methyl-decanoyl-ACPmalonyl-[acyl-carrier-protein] C-acyltransferase (decarboxylating) (EC 2.3.1.41), encoded by (SAG0320_RS111960 or SAG0320_RS114740) and SAG0320_RS114765.
- 11-methyl-3-oxo-dodecanoyl-ACP + H+ + NADPH ⇌ 11-methyl-3-hydroxy-dodecanoyl-ACP + NADP+ in the cytosol. 11-methyl-3-oxo-dodecanoyl-ACPNADP+ oxidoreductase (EC 1.1.1.100), encoded by SAG0320_RS111995 or SAG0320_RS114745.
- 11-methyl-3-hydroxy-dodecanoyl-ACP → 11-methyl-trans-dodec-2-enoyl-ACP + H2O in the cytosol. 11-methyl-3-hydroxy-dodecanoyl-ACP hydro-lyase (EC 4.2.1.59), no gene assigned.
- 11-methyl-trans-dodec-2-enoyl-ACP + H+ + NADH → 11-methyl-dodecanoyl-ACP + NAD+ in the cytosol. 11-methyl-trans-dodec-2-enoyl-ACPNAD+ oxidoreductase (A-specific) (EC 1.3.1.9), no gene assigned.
- 11-methyl-dodecanoyl-ACP + H+ + Malonyl-[acyl-carrier protein] → 13-methyl-3-oxo-tetra-decanoyl-ACP + acyl carrier protein + CO2 in the cytosol. 11-methyl-dodecanoyl-ACPmalonyl-[acyl-carrier-protein] C-acyltransferase (decarboxylating) (EC 2.3.1.41), encoded by (SAG0320_RS111960 or SAG0320_RS114740) and SAG0320_RS114765.
- 13-methyl-3-oxo-tetra-decanoyl-ACP + H+ + NADPH ⇌ 13-methyl-3-hydroxy-tetra-decanoyl-ACP + NADP+ in the cytosol. 13-methyl-3-oxo-tetra-decanoyl-ACPNADP+ oxidoreductase (EC 1.1.1.100), encoded by SAG0320_RS111995 or SAG0320_RS114745.
- 13-methyl-3-hydroxy-tetra-decanoyl-ACP → 13-methyl-trans-tetra-dec-2-enoyl-ACP + H2O in the cytosol. 13-methyl-3-hydroxy-tetra-decanoyl-ACP hydro-lyase (EC 4.2.1.59), no gene assigned.
- 13-methyl-trans-tetra-dec-2-enoyl-ACP + H+ + NADH → 13-methyl-tetra-decanoyl-ACP + NAD+ in the cytosol. 13-methyl-trans-tetra-dec-2-enoyl-ACPNAD+ oxidoreductase (A-specific) (EC 1.3.1.9), no gene assigned.
- 13-methyl-tetra-decanoyl-ACP + H+ + Malonyl-[acyl-carrier protein] → 15-methyl-3-oxo-hexa-decanoyl-ACP + acyl carrier protein + CO2 in the cytosol. 13-methyl-tetra-decanoyl-ACPmalonyl-[acyl-carrier-protein] C-acyltransferase (decarboxylating) (EC 2.3.1.41), encoded by SAG0320_RS114765 and (SAG0320_RS114740 or SAG0320_RS111960).
- 15-methyl-3-oxo-hexa-decanoyl-ACP + H+ + NADPH ⇌ 15-methyl-3-hydroxy-hexa-decanoyl-ACP + NADP+ in the cytosol. 15-methyl-3-oxo-hexa-decanoyl-ACPNADP+ oxidoreductase (EC 1.1.1.100), encoded by SAG0320_RS111995 or SAG0320_RS114745.
- 15-methyl-3-hydroxy-hexa-decanoyl-ACP → 15-methyl-trans-hexa-dec-2-enoyl-ACP + H2O in the cytosol. 15-methyl-3-hydroxy-hexa-decanoyl-ACP hydro-lyase (EC 4.2.1.59), no gene assigned.
- 15-methyl-trans-hexa-dec-2-enoyl-ACP + H+ + NADPH → 15-methyl-hexa-decanoyl-ACP + NADP+ in the cytosol. 15mtpalm2eACP[c][e]:nad[c]P+ oxidoreductase (A-specific) (EC 1.3.1.10), no gene assigned.
- 2-methylbutanoyl-ACP,2-methylbutyryl-ACP + H+ + Malonyl-[acyl-carrier protein] → 4-methyl-3-oxo-hexanoyl-ACP + acyl carrier protein + CO2 in the cytosol. 4-methyl-3-oxo-hexanoyl-ACPmalonyl-[acyl-carrier-protein] C-acyltransferase (decarboxylating) (EC 2.3.1.41), encoded by SAG0320_RS114765 and (SAG0320_RS114740 or SAG0320_RS111960).
- 4-methyl-3-oxo-hexanoyl-ACP + H+ + NADPH ⇌ 4-methyl-3-hydroxy-hexanoyl-ACP + NADP+ in the cytosol. 4-methyl-3-oxo-hexanoyl-ACPNADP+ oxidoreductase (EC 1.1.1.100), encoded by SAG0320_RS111995 or SAG0320_RS114745.
- 4-methyl-3-hydroxy-hexanoyl-ACP → 4-methyl-trans-hex-2-enoyl-ACP + H2O in the cytosol. 4-methyl-3-hydroxy-hexanoyl-ACP hydro-lyase (EC 4.2.1.59), no gene assigned.
- 4-methyl-trans-hex-2-enoyl-ACP + H+ + NADH → 4-methyl-hexanoyl-ACP + NAD+ in the cytosol. 4-methyl-trans-hex-2-enoyl-ACPNAD+ oxidoreductase (A-specific) (EC 1.3.1.9), no gene assigned.
- 4-methyl-hexanoyl-ACP + H+ + Malonyl-[acyl-carrier protein] → 6-methyl-3-oxo-octanoyl-ACP + acyl carrier protein + CO2 in the cytosol. 4-methyl-hexanoyl-ACPmalonyl-[acyl-carrier-protein] C-acyltransferase (decarboxylating) (EC 2.3.1.41), encoded by SAG0320_RS114765 and (SAG0320_RS111960 or SAG0320_RS114740).
- 6-methyl-3-oxo-octanoyl-ACP + H+ + NADPH ⇌ 6-methyl-3-hydroxy-octanoyl-ACP + NADP+ in the cytosol. 6-methyl-3-oxo-octanoyl-ACPNADP+ oxidoreductase (EC 1.1.1.100), encoded by SAG0320_RS114745 or SAG0320_RS111995.
- 6-methyl-3-hydroxy-octanoyl-ACP → 6-methyl-trans-oct-2-enoyl-ACP + H2O in the cytosol. 6-methyl-3-hydroxy-octanoyl-ACP hydro-lyase (EC 4.2.1.59), no gene assigned.
- 6-methyl-trans-oct-2-enoyl-ACP + H+ + NADH → 6-methyl-octanoyl-ACP + NAD+ in the cytosol. 6-methyl-trans-oct-2-enoyl-ACPNAD+ oxidoreductase (A-specific) (EC 1.3.1.9), no gene assigned.
- 6-methyl-octanoyl-ACP + H+ + Malonyl-[acyl-carrier protein] → 8-methyl-3-oxo-decanoyl-ACP + acyl carrier protein + CO2 in the cytosol. 6-methyl-octanoyl-ACPmalonyl-[acyl-carrier-protein] C-acyltransferase (decarboxylating) (EC 2.3.1.41), encoded by (SAG0320_RS114740 or SAG0320_RS111960) and SAG0320_RS114765.
- 8-methyl-3-oxo-decanoyl-ACP + H+ + NADPH ⇌ 8-methyl-3-hydroxy-decanoyl-ACP + NADP+ in the cytosol. 8-methyl-3-oxo-decanoyl-ACPNADP+ oxidoreductase (EC 1.1.1.100), encoded by SAG0320_RS111995 or SAG0320_RS114745.
- 8-methyl-3-hydroxy-decanoyl-ACP → 8-methyl-trans-dec-2-enoyl-ACP + H2O in the cytosol. 8-methyl-3-hydroxy-decanoyl-ACP hydro-lyase (EC 4.2.1.59), no gene assigned.
- 8-methyl-trans-dec-2-enoyl-ACP + H+ + NADH → 8-methyl-decanoyl-ACP + NAD+ in the cytosol. 8-methyl-trans-dec-2-enoyl-ACPNAD+ oxidoreductase (A-specific) (EC 1.3.1.9), no gene assigned.
- 8-methyl-decanoyl-ACP + H+ + Malonyl-[acyl-carrier protein] → 10-methyl-3-oxo-dodecanoyl-ACP + acyl carrier protein + CO2 in the cytosol. 8-methyl-decanoyl-ACPmalonyl-[acyl-carrier-protein] C-acyltransferase (decarboxylating) (EC 2.3.1.41), encoded by SAG0320_RS114765 and (SAG0320_RS111960 or SAG0320_RS114740).
- 10-methyl-3-oxo-dodecanoyl-ACP + H+ + NADPH ⇌ 10-methyl-3-hydroxy-dodecanoyl-ACP + NADP+ in the cytosol. 10-methyl-3-oxo-dodecanoyl-ACPNADP+ oxidoreductase (EC 1.1.1.100), encoded by SAG0320_RS111995 or SAG0320_RS114745.
- 10-methyl-3-hydroxy-dodecanoyl-ACP → 10-methyl-trans-dodec-2-enoyl-ACP + H2O in the cytosol. 10-methyl-3-hydroxy-dodecanoyl-ACP hydro-lyase (EC 4.2.1.59), no gene assigned.
- 10-methyl-trans-dodec-2-enoyl-ACP + H+ + NADPH → 10-methyl-dodecanoyl-ACP + NADP+ in the cytosol. 10mtddec2eACP[c][e]:nad[c]P+ oxidoreductase (A-specific) (EC 1.3.1.10), no gene assigned.
- 10-methyl-dodecanoyl-ACP + H+ + Malonyl-[acyl-carrier protein] → 12-methyl-3-oxo-tetra-decanoyl-ACP + acyl carrier protein + CO2 in the cytosol. 10-methyl-dodecanoyl-ACPmalonyl-[acyl-carrier-protein] C-acyltransferase (decarboxylating) (EC 2.3.1.41), encoded by SAG0320_RS114765 and (SAG0320_RS114740 or SAG0320_RS111960).
- 12-methyl-3-oxo-tetra-decanoyl-ACP + H+ + NADPH ⇌ 12-methyl-3-hydroxy-tetra-decanoyl-ACP + NADP+ in the cytosol. 12-methyl-3-oxo-tetra-decanoyl-ACPNADP+ oxidoreductase (EC 1.1.1.100), encoded by SAG0320_RS111995 or SAG0320_RS114745.
- 12-methyl-3-hydroxy-tetra-decanoyl-ACP → 12-methyl-trans-tetra-dec-2-enoyl-ACP + H2O in the cytosol. 12-methyl-3-hydroxy-tetra-decanoyl-ACP hydro-lyase (EC 4.2.1.59), no gene assigned.
- 12-methyl-trans-tetra-dec-2-enoyl-ACP + H+ + NADH → 12-methyl-tetra-decanoyl-ACP + NAD+ in the cytosol. 12-methyl-trans-tetra-dec-2-enoyl-ACPNAD+ oxidoreductase (A-specific) (EC 1.3.1.9), no gene assigned.
- 12-methyl-tetra-decanoyl-ACP + H+ + Malonyl-[acyl-carrier protein] → 14-methyl-3-oxo-hexa-decanoyl-ACP + acyl carrier protein + CO2 in the cytosol. 12-methyl-tetra-decanoyl-ACPmalonyl-[acyl-carrier-protein] C-acyltransferase (decarboxylating) (EC 2.3.1.41), encoded by SAG0320_RS114765 and (SAG0320_RS114740 or SAG0320_RS111960).
- 14-methyl-3-oxo-hexa-decanoyl-ACP + H+ + NADPH ⇌ 14-methyl-3-hydroxy-hexa-decanoyl-ACP + NADP+ in the cytosol. 14-methyl-3-oxo-hexa-decanoyl-ACPNADP+ oxidoreductase (EC 1.1.1.100), encoded by SAG0320_RS114745 or SAG0320_RS111995.
- 14-methyl-3-hydroxy-hexa-decanoyl-ACP → 14-methyl-trans-hexa-dec-2-enoyl-ACP + H2O in the cytosol. 14-methyl-3-hydroxy-hexa-decanoyl-ACP hydro-lyase (EC 4.2.1.59), no gene assigned.
- 14-methyl-trans-hexa-dec-2-enoyl-ACP + H+ + NADPH → 14-methyl-hexa-decanoyl-ACP + NADP+ in the cytosol. 14mtpalm2eACP[c][e]:nad[c]P+ oxidoreductase (A-specific) (EC 1.3.1.10), no gene assigned.
- 4-methyl-pentanoyl-ACP + H+ + Malonyl-[acyl-carrier protein] → 6-methyl-3-oxo-heptanoyl-ACP + acyl carrier protein + CO2 in the cytosol. 4-methyl-pentanoyl-ACPmalonyl-[acyl-carrier-protein] C-acyltransferase (decarboxylating) (EC 2.3.1.41), encoded by (SAG0320_RS111960 or SAG0320_RS114740) and SAG0320_RS114765.
- 6-methyl-3-oxo-heptanoyl-ACP + H+ + NADPH ⇌ 6-methyl-3-hydroxy-heptanoyl-ACP + NADP+ in the cytosol. 6-methyl-3-oxo-heptanoyl-ACPNADP+ oxidoreductase (EC 1.1.1.100), encoded by SAG0320_RS111995 or SAG0320_RS114745.
- 6-methyl-heptanoyl-ACP + H+ + Malonyl-[acyl-carrier protein] → 8-methyl-3-oxo-nonanoyl-ACP + acyl carrier protein + CO2 in the cytosol. 6-methyl-heptanoyl-ACPmalonyl-[acyl-carrier-protein] C-acyltransferase (decarboxylating) (EC 2.3.1.41), encoded by SAG0320_RS114765 and (SAG0320_RS114740 or SAG0320_RS111960).
- 8-methyl-3-oxo-nonanoyl-ACP + H+ + NADPH ⇌ 8-methyl-3-hydroxy-nonanoyl-ACP + NADP+ in the cytosol. 8-methyl-3-oxo-nonanoyl-ACPNADP+ oxidoreductase (EC 1.1.1.100), encoded by SAG0320_RS111995 or SAG0320_RS114745.
- 8-methyl-nonanoyl-ACP + H+ + Malonyl-[acyl-carrier protein] → 10-methyl-3-oxo-undecanoyl-ACP + acyl carrier protein + CO2 in the cytosol. 8-methyl-nonanoyl-ACPmalonyl-[acyl-carrier-protein] C-acyltransferase (decarboxylating) (EC 2.3.1.41), encoded by SAG0320_RS114765 and (SAG0320_RS111960 or SAG0320_RS114740).
- 10-methyl-3-oxo-undecanoyl-ACP + H+ + NADPH ⇌ 10-methyl-3-hydroxy-undecanoyl-ACP + NADP+ in the cytosol. 10-methyl-3-oxo-undecanoyl-ACPNADP+ oxidoreductase (EC 1.1.1.100), encoded by SAG0320_RS114745 or SAG0320_RS111995.
- 2-Methylprop-2-enoyl-CoA + H2O → (S)-3-Hydroxyisobutyryl-CoA in the cytosol. 3-hydroxyacyl-CoA dehydratase (3-hydroxyisobutyryl-CoA) (EC 4.2.1.17), encoded by WP_000667365.1.
- 2-methylcrotonoyl-CoA(4-) + H2O ⇌ (2S,3S)-3-hydroxy-2-methylbutanoyl-CoA(4-) in the cytosol. 2-Methylprop-2-enoyl-CoA (2-Methylbut-2-enoyl-CoA) (EC 4.2.1.17), encoded by WP_000667365.1.
- (2S,3S)-3-hydroxy-2-methylbutanoyl-CoA(4-) + NAD+ ⇌ 2-methylacetoacetyl-CoA(4-) + H+ + NADH in the cytosol. 3-hydroxyacyl-CoA dehydrogenase (2-Methylacetoacetyl-CoA) (EC 1.1.1.35), encoded by (unknown gene and SAG0320_RS113205) or SAG0320_RS113205.
- Acetoacetyl-CoA + H+ + NADH ⇌ (S)-3-hydroxybutanoyl-CoA(4-) + NAD+ in the cytosol. 3-hydroxyacyl-CoA dehydrogenase (acetoacetyl-CoA) (EC 1.1.1.35), encoded by (SAG0320_RS113205 and unknown gene) or SAG0320_RS113205.
- (S)-3-hydroxybutanoyl-CoA(4-) ⇌ crotonoyl-CoA(4-) + H2O in the cytosol. 3-hydroxyacyl-CoA dehydratase (3-hydroxybutanoyl-CoA) (EC 4.2.1.17), encoded by WP_000667365.1.
- 3-Oxohexanoyl-CoA + H+ + NADH ⇌ (S)-3-Hydroxyhexanoyl-CoA + NAD+ in the cytosol. 3-hydroxyacyl-CoA dehydrogenase (3-oxohexanoyl-CoA) (EC 1.1.1.35), encoded by (unknown gene and SAG0320_RS113205) or SAG0320_RS113205.
- 3-Oxooctanoyl-CoA + H+ + NADH ⇌ (S)-3-Hydroxyoctanoyl-CoA + NAD+ in the cytosol. 3-hydroxyacyl-CoA dehydrogenase (3-oxooctanoyl-CoA) (EC 1.1.1.35), encoded by (unknown gene and SAG0320_RS113205) or SAG0320_RS113205.
- (S)-3-Hydroxyoctanoyl-CoA ⇌ H2O + trans-Oct-2-enoyl-CoA in the cytosol. 3-hydroxyacyl-CoA dehydratase (3-hydroxyoctanoyl-CoA) (EC 4.2.1.17), encoded by WP_000667365.1.
- 3-Oxodecanoyl-CoA + H+ + NADH ⇌ (S)-3-Hydroxydecanoyl-CoA + NAD+ in the cytosol. 3-hydroxyacyl-CoA dehydrogenase (3-oxodecanoyl-CoA) (EC 1.1.1.35), encoded by (SAG0320_RS113205 and unknown gene) or SAG0320_RS113205.
- (S)-3-Hydroxydecanoyl-CoA ⇌ trans-Dec-2-enoyl-CoA + H2O in the cytosol. 3-hydroxyacyl-CoA dehydratase (3-hydroxydecanoyl-CoA) (EC 4.2.1.17), encoded by WP_000667365.1.
- 3-Oxododecanoyl-CoA + H+ + NADH ⇌ (S)-3-Hydroxydodecanoyl-CoA + NAD+ in the cytosol. 3-hydroxyacyl-CoA dehydrogenase (3-oxododecanoyl-CoA) (EC 1.1.1.35), encoded by (unknown gene and SAG0320_RS113205) or SAG0320_RS113205.
- (S)-3-Hydroxydodecanoyl-CoA ⇌ trans-Dodec-2-enoyl-CoA + H2O in the cytosol. 3-hydroxyacyl-CoA dehydratase (3-hydroxydodecanoyl-CoA) (EC 4.2.1.17), encoded by WP_000667365.1.
- 3-Oxotetradecanoyl-CoA + H+ + NADH ⇌ (S)-3-Hydroxytetradecanoyl-CoA + NAD+ in the cytosol. 3-hydroxyacyl-CoA dehydrogenase (3-oxotetradecanoyl-CoA) (EC 1.1.1.35), encoded by (SAG0320_RS113205 and unknown gene) or SAG0320_RS113205.
- (S)-3-Hydroxytetradecanoyl-CoA ⇌ H2O + trans-Tetradec-2-enoyl-CoA in the cytosol. 3-hydroxyacyl-CoA dehydratase (3-hydroxytetradecanoyl-CoA) (EC 4.2.1.17), encoded by WP_000667365.1.
- 3-oxopalmitoyl-CoA(4-) + H+ + NADH ⇌ (S)-3-Hydroxyhexadecanoyl-CoA + NAD+ in the cytosol. 3-hydroxyacyl-CoA dehydrogenase (3-oxohexadecanoyl-CoA) (EC 1.1.1.35), encoded by (unknown gene and SAG0320_RS113205) or SAG0320_RS113205.
- (S)-3-Hydroxyhexadecanoyl-CoA ⇌ H2O + trans-Hexadec-2-enoyl-CoA in the cytosol. 3-hydroxyacyl-CoA dehydratase (3-hydroxyhexadecanoyl-CoA) (EC 4.2.1.17), encoded by WP_000667365.1.
- (3S)-3-Hydroxyadipyl-CoA + NAD+ → H+ + NADH + 3-Oxoadipyl-CoA in the cytosol. 3-hydroxyadipyl-CoA dehydrogenase (NADH) (EC 1.1.1.35), encoded by (SAG0320_RS113205 and unknown gene) or SAG0320_RS113205.
- Acetyl-ACP + H+ + Malonyl-[acyl-carrier protein] → acyl carrier protein + Acetoacetyl-ACP + CO2 in the cytosol. beta-ketoacyl-ACP synthase (EC 2.3.1.41), encoded by (SAG0320_RS114740 or SAG0320_RS111960) and SAG0320_RS114765.
- Acetoacetyl-ACP + H+ + NADPH ⇌ (3R)-3-Hydroxyacyl-[acyl-carrier protein] + NADP+ in the cytosol. 3-oxoacyl-[acyl-carrier-protein] reductase (n-C4:0) (EC 1.1.1.100), encoded by SAG0320_RS111995 or SAG0320_RS114745.
- (3R)-3-Hydroxyacyl-[acyl-carrier protein] → But-2-enoyl-[acyl-carrier protein] + H2O in the cytosol. 3-hydroxyacyl-[acyl-carrier-protein] dehydratase (n-C4:0) (EC 4.2.1.59), no gene assigned.
- But-2-enoyl-[acyl-carrier protein] + H+ + NADH → Butyryl-ACP (n-C4:0ACP) + NAD+ in the cytosol. enoyl-[acyl-carrier-protein] reductase (NADH) (n-C4:0) (EC 1.3.1.9), no gene assigned.
- Butyryl-ACP (n-C4:0ACP) + H+ + Malonyl-[acyl-carrier protein] → 3-Oxohexanoyl-[acyl-carrier protein] + acyl carrier protein + CO2 in the cytosol. 3-oxoacyl-[acyl-carrier-protein] synthase (n-C6:0) (EC 2.3.1.41), encoded by (SAG0320_RS111960 or SAG0320_RS114740) and SAG0320_RS114765.
- 3-Oxohexanoyl-[acyl-carrier protein] + H+ + NADPH ⇌ (R)-3-Hydroxyhexanoyl-[acyl-carrier protein] + NADP+ in the cytosol. 3-oxoacyl-[acyl-carrier-protein] reductase (n-C6:0) (EC 1.1.1.100), encoded by SAG0320_RS111995 or SAG0320_RS114745.
- (R)-3-Hydroxyhexanoyl-[acyl-carrier protein] → H2O + trans-Hex-2-enoyl-[acyl-carrier protein] in the cytosol. 3-hydroxyacyl-[acyl-carrier-protein] dehydratase (n-C6:0) (EC 4.2.1.59), no gene assigned.
- H+ + NADH + trans-Hex-2-enoyl-[acyl-carrier protein] → Hexanoyl-ACP (n-C6:0ACP) + NAD+ in the cytosol. enoyl-[acyl-carrier-protein] reductase (NADH) (n-C6:0) (EC 1.3.1.9), no gene assigned.
- H+ + Hexanoyl-ACP (n-C6:0ACP) + Malonyl-[acyl-carrier protein] → 3-Oxooctanoyl-[acyl-carrier protein] + acyl carrier protein + CO2 in the cytosol. 3-oxoacyl-[acyl-carrier-protein] synthase (n-C8:0) (EC 2.3.1.41), encoded by SAG0320_RS114765 and (SAG0320_RS111960 or SAG0320_RS114740).
- 3-Oxooctanoyl-[acyl-carrier protein] + H+ + NADPH ⇌ (R)-3-Hydroxyoctanoyl-[acyl-carrier protein] + NADP+ in the cytosol. 3-oxoacyl-[acyl-carrier-protein] reductase (n-C8:0) (EC 1.1.1.100), encoded by SAG0320_RS111995 or SAG0320_RS114745.
- (R)-3-Hydroxyoctanoyl-[acyl-carrier protein] → H2O + trans-Oct-2-enoyl-[acyl-carrier protein] in the cytosol. 3-hydroxyacyl-[acyl-carrier-protein] dehydratase (n-C8:0) (EC 4.2.1.59), no gene assigned.
- H+ + NADH + trans-Oct-2-enoyl-[acyl-carrier protein] → NAD+ + Octanoyl-ACP (n-C8:0ACP) in the cytosol. enoyl-[acyl-carrier-protein] reductase (NADH) (n-C8:0) (EC 1.3.1.9), no gene assigned.
- H+ + Malonyl-[acyl-carrier protein] + Octanoyl-ACP (n-C8:0ACP) → 3-Oxodecanoyl-[acyl-carrier protein] + acyl carrier protein + CO2 in the cytosol. 3-oxoacyl-[acyl-carrier-protein] synthase (n-C10:0) (EC 2.3.1.41), encoded by (SAG0320_RS114740 or SAG0320_RS111960) and SAG0320_RS114765.
- 3-Oxodecanoyl-[acyl-carrier protein] + H+ + NADPH ⇌ (R)-3-Hydroxydecanoyl-[acyl-carrier protein] + NADP+ in the cytosol. 3-oxoacyl-[acyl-carrier-protein] reductase (n-C10:0) (EC 1.1.1.100), encoded by SAG0320_RS114745 or SAG0320_RS111995.
- (R)-3-Hydroxydecanoyl-[acyl-carrier protein] → H2O + trans-Dec-2-enoyl-[acyl-carrier protein] in the cytosol. 3-hydroxyacyl-[acyl-carrier-protein] dehydratase (n-C10:0) (EC 4.2.1.59), no gene assigned.
- H+ + NADH + trans-Dec-2-enoyl-[acyl-carrier protein] → Decanoyl-ACP (n-C10:0ACP) + NAD+ in the cytosol. enoyl-[acyl-carrier-protein] reductase (NADH) (n-C10:0) (EC 1.3.1.9), no gene assigned.
- Decanoyl-ACP (n-C10:0ACP) + H+ + Malonyl-[acyl-carrier protein] → 3-Oxododecanoyl-[acyl-carrier protein] + acyl carrier protein + CO2 in the cytosol. 3-oxoacyl-[acyl-carrier-protein] synthase (n-C12:0) (EC 2.3.1.41), encoded by (SAG0320_RS111960 or SAG0320_RS114740) and SAG0320_RS114765.
- 3-Oxododecanoyl-[acyl-carrier protein] + H+ + NADPH ⇌ (R)-3-Hydroxydodecanoyl-[acyl-carrier protein] + NADP+ in the cytosol. 3-oxoacyl-[acyl-carrier-protein] reductase (n-C12:0) (EC 1.1.1.100), encoded by SAG0320_RS111995 or SAG0320_RS114745.
- (R)-3-Hydroxydodecanoyl-[acyl-carrier protein] → H2O + trans-Dodec-2-enoyl-[acyl-carrier protein] in the cytosol. 3-hydroxyacyl-[acyl-carrier-protein] dehydratase (n-C12:0) (EC 4.2.1.59), no gene assigned.
- H+ + NADH + trans-Dodec-2-enoyl-[acyl-carrier protein] → Dodecanoyl-ACP (n-C12:0ACP) + NAD+ in the cytosol. enoyl-[acyl-carrier-protein] reductase (NADH) (n-C12:0) (EC 1.3.1.9), no gene assigned.
- Dodecanoyl-ACP (n-C12:0ACP) + H+ + Malonyl-[acyl-carrier protein] → 3-Oxotetradecanoyl-[acyl-carrier protein] + acyl carrier protein + CO2 in the cytosol. 3-oxoacyl-[acyl-carrier-protein] synthase (n-C14:0) (EC 2.3.1.41), encoded by (SAG0320_RS114740 or SAG0320_RS111960) and SAG0320_RS114765.
- 3-Oxotetradecanoyl-[acyl-carrier protein] + H+ + NADPH ⇌ (R)-3-Hydroxytetradecanoyl-[acyl-carrier protein] + NADP+ in the cytosol. 3-oxoacyl-[acyl-carrier-protein] reductase (n-C14:0) (EC 1.1.1.100), encoded by SAG0320_RS114745 or SAG0320_RS111995.
- (R)-3-Hydroxytetradecanoyl-[acyl-carrier protein] → H2O + trans-Tetradec-2-enoyl-[acyl-carrier protein] in the cytosol. 3-hydroxyacyl-[acyl-carrier-protein] dehydratase (n-C14:0) (EC 4.2.1.59), no gene assigned.
- H+ + NADH + trans-Tetradec-2-enoyl-[acyl-carrier protein] → Myristoyl-ACP (n-C14:0ACP) + NAD+ in the cytosol. enoyl-[acyl-carrier-protein] reductase (NADH) (n-C14:0) (EC 1.3.1.9), no gene assigned.
- H+ + Malonyl-[acyl-carrier protein] + Myristoyl-ACP (n-C14:0ACP) → 3-Oxohexadecanoyl-[acyl-carrier protein] + acyl carrier protein + CO2 in the cytosol. 3-oxoacyl-[acyl-carrier-protein] synthase (n-C16:0) (EC 2.3.1.41), encoded by SAG0320_RS114765 and (SAG0320_RS111960 or SAG0320_RS114740).
- 3-Oxohexadecanoyl-[acyl-carrier protein] + H+ + NADPH ⇌ R-3-hydroxypalmitoyl-[acyl-carrier protein] + NADP+ in the cytosol. 3-oxoacyl-[acyl-carrier-protein] reductase (n-C16:0) (EC 1.1.1.100), encoded by SAG0320_RS111995 or SAG0320_RS114745.
- R-3-hydroxypalmitoyl-[acyl-carrier protein] → H2O + trans-Hexadec-2-enoyl-[acyl-carrier protein] in the cytosol. 3-hydroxyacyl-[acyl-carrier-protein] dehydratase (n-C16:0) (EC 4.2.1.59), no gene assigned.
- H+ + NADH + trans-Hexadec-2-enoyl-[acyl-carrier protein] → NAD+ + Palmitoyl-ACP (n-C16:0ACP) in the cytosol. enoyl-[acyl-carrier-protein] reductase (NADH) (n-C16:0) (EC 1.3.1.9), no gene assigned.
- H+ + Malonyl-[acyl-carrier protein] + Palmitoyl-ACP (n-C16:0ACP) → 3-Oxooctadecanoyl-[acyl-carrier protein] + acyl carrier protein + CO2 in the cytosol. 3-oxoacyl-[acyl-carrier-protein] synthase (n-C18:0) (EC 2.3.1.41), encoded by (SAG0320_RS114740 or SAG0320_RS111960) and SAG0320_RS114765.
- 3-Oxooctadecanoyl-[acyl-carrier protein] + H+ + NADPH ⇌ (R)-3-Hydroxyoctadecanoyl-[acyl-carrier protein] + NADP+ in the cytosol. 3-oxoacyl-[acyl-carrier-protein] reductase (n-C18:0) (EC 1.1.1.100), encoded by SAG0320_RS111995 or SAG0320_RS114745.
- (R)-3-Hydroxyoctadecanoyl-[acyl-carrier protein] → H2O + trans-octadec-2-enoyl-[acyl-carrier protein] in the cytosol. 3-hydroxyacyl-[acyl-carrier-protein] dehydratase (n-C18:0) (EC 4.2.1.59), no gene assigned.
- H+ + NADH + trans-octadec-2-enoyl-[acyl-carrier protein] → NAD+ + Octadecanoyl-ACP (n-C18:0ACP) in the cytosol. enoyl-[acyl-carrier-protein] reductase (NADH) (n-C18:0) (EC 1.3.1.9), no gene assigned.

Genes: SAG0320_RS114745, SAG0320_RS111995, SAG0320_RS114740, SAG0320_RS111960, SAG0320_RS114765, WP_000667365.1, SAG0320_RS113205